One subsystem of Lactobacillus paracasei strain IIA (Tjmoutinho/Lactobacillus), a genome-scale metabolic model of Lacticaseibacillus paracasei: 7 reactions and 5 genes.
The model file names no subsystems; reactions are grouped by the subsystem or pathway that their identifiers have in BiGG, VMH, KEGG or MetaCyc, so a group may be only a fragment of its pathway.

- ATP + L-Lysine + UDP-N-acetylmuramoyl-L-alanyl-D-glutamate <=> ADP + Phosphate + H+ + UDP-N-acetylmuramoyl-L-alanyl-D-glutamyl-L-lysine in the cytosol. UDP-N-acetylmuramoyl-L-alanyl-D-glutamate:L-lysine gamma-ligase (ADP-forming) (EC 6.3.2.7), encoded by 1597__SBML_DOToSBML_DOT__peg_._1131.
- H2O + Bactoprenyl diphosphate => Phosphate + 2 H+ + Undecaprenylphosphate in the cytosol. Undecaprenyl-diphosphate phosphohydrolase (EC 3.6.1.27), encoded by 1597__SBML_DOToSBML_DOT__peg_._994.
- Undecaprenylphosphate + UDPMurAc(oyl-L-Ala-D-gamma-Glu-L-Lys-D-Ala-D-Ala) <=> UMP + MurAc(oyl-L-Ala-D-gamma-Glu-L-Lys-D-Ala-D-Ala)-diphospho- undecaprenol in the cytosol. UDPMurAc(oyl-L-Ala-D-gamma-Glu-L-Lys-D-Ala-D-Ala):undecaprenyl-phosphate phospho-N-acetylmuramoyl-pentapeptide-transferase (EC 2.7.8.13), encoded by 1597__SBML_DOToSBML_DOT__peg_._503.
- Undecaprenylphosphate + UDP-N-acetylmuramoyl-L-alanyl-D-glutamyl-6-carboxy-L-lysyl-D-alanyl- D-alanine <=> UMP + Undecaprenyl-diphospho-N-acetylmuramoyl-L-alanyl-D-glutamyl-meso-2-6-diaminopimeloyl-D-alanyl-D-alanine in the cytosol. UDP-N-acetylmuramoyl-L-alanyl-gamma-D-glutamyl-meso-2,6-diaminopimeloyl-D-alanyl-D-alanine:undecaprenyl-phosphate phospho-N-acetylmuramoyl-pentapeptide-transferase (EC 2.7.8.13), encoded by 1597__SBML_DOToSBML_DOT__peg_._503.
- UDP-N-acetylglucosamine + Undecaprenyl-diphospho-N-acetylmuramoyl-L-alanyl-D-glutamyl-meso-2-6-diaminopimeloyl-D-alanyl-D-alanine <=> UDP + Undecaprenyl-diphospho-N-acetylmuramoyl--N-acetylglucosamine-L-ala-D-glu-meso-2-6-diaminopimeloyl-D-ala-D-ala in the cytosol. UDP-N-acetyl-D-glucosamine:undecaprenyl-diphospho-N-acetylmuramoyl-L-alanyl-gamma-D-glutamyl-meso-2,6-diaminopimeloyl-D-alanyl-D-alanine 4-beta-N-acetylglucosaminlytransferase (EC 2.4.1.227), encoded by 1597__SBML_DOToSBML_DOT__peg_._501.
- UDP-N-acetylglucosamine + MurAc(oyl-L-Ala-D-gamma-Glu-L-Lys-D-Ala-D-Ala)-diphospho- undecaprenol <=> UDP + Undecaprenyl-diphospho-N-acetylmuramoyl-(N-acetylglucosamine)-L-alanyl-gamma-D-glutamyl-L-lysyl-D-alanyl-D-alanine in the cytosol. UDP-N-acetyl-D-glucosamine:N-acetyl-alpha-D-muramyl(oyl-L-Ala-gamma-D-Glu-L-Lys-D-Ala-D-Ala)-diphosphoundecaprenol 4-beta-N-acetylglucosaminlytransferase (EC 2.4.1.227), encoded by 1597__SBML_DOToSBML_DOT__peg_._501.
- ATP + NH3 + Undecaprenyl-diphospho-N-acetylmuramoyl-(N-acetylglucosamine)-L-alanyl-gamma-D-glutamyl-L-lysyl-D-alanyl-D-alanine => ADP + Phosphate + H+ + Undecaprenyl-diphospho-N-acetylmuramoyl-(N-acetylglucosamine)-L-alanyl-D-isoglutaminyl-L-lysyl-D-alanyl-D-alanine in the cytosol. Undecaprenyl-diphospho-N-acetylmuramoyl-(N-acetylglucosamine)-L-alanyl-gamma-D-glutamyl-L-lysyl-D-alanyl-D-alanine:ammonia ligase (ADP-forming) (EC 6.3.5.-), encoded by 1597__SBML_DOToSBML_DOT__peg_._116.

Subsystem: Peptidoglycan biosynthesis